Diaphorobacter-nitroreducens (paromita98/RECONSTRUCTION-OF-GENOME-SCALE-METABOLIC-MODEL): oleate biosynthesis II (animals and fungi)
Organism: Diaphorobacter nitroreducens
15 reactions and 1 gene.

reaction | equation | compartment | EC | gene rule | PMID
Palmitoyl-CoA hydrolase | H2O + Palmitoyl-CoA → H+ + CoA + Palmitate | cytosol | 3.1.2.2 | - | -
MGDG specific palmitate delta-7 desaturase  [SP:A8J015_CHLRE] | 2 H+ + O2 + strcoa + 2 Ferrocytochrome b5 → 2 H2O + Oleoyl-CoA + 2 Ferricytochrome b5 | cytosol | 1.14.19.1 | NZ_CP016278_1_24833_25819 | -
Oleoyl-CoA hydrolase | H2O + Oleoyl-CoA → H+ + CoA + Oleate | cytosol | 3.1.2.2 | - | -
decanoyl-CoA hydrolase | H2O + Decanoyl-CoA → H+ + CoA + Decanoate | cytosol | 3.1.2.2 | - | -
lauroyl-CoA hydrolase | H2O + Lauroyl-CoA → H+ + CoA + ddca | cytosol | 3.1.2.2 | - | -
myristoyl-CoA hydrolase | H2O + Myristoyl-CoA → H+ + CoA + Myristic acid | cytosol | 3.1.2.2 | - | -
Stearoyl-CoA hydrolase | H2O + strcoa → H+ + CoA + ocdca | cytosol | 3.1.2.2 | - | -
Icosanoyl-CoA hydrolase | H2O + Icosanoyl-CoA → 2 H+ + CoA + Arachidic acid | cytosol | 3.1.2.2 | - | -
Linoleoyl-CoA hydrolase | H2O + Linoleoyl-CoA → 2 H+ + CoA + Linoleate | cytosol | 3.1.2.2 | - | -
rxn11713 | H2O + alpha-Linolenoyl-CoA → 2 H+ + CoA + Linolenate | cytosol | 3.1.2.2 | - | -
rxn11714 | H2O + (5Z,8Z,11Z,14Z,17Z)-Icosapentaenoyl-CoA → 2 H+ + CoA + Eicosapentaenoic acid | cytosol | 3.1.2.2 | - | -
rxn11715 | H2O + (4Z,7Z,10Z,13Z,16Z,19Z)-Docosahexaenoyl-CoA → 2 H+ + CoA + Docosahexaenoic acid | cytosol | 3.1.2.2 | - | -
rxn11716 | H2O + gamma-Linolenoyl-CoA → 2 H+ + CoA + Gamolenic acid | cytosol | 3.1.2.2 | - | -
rxn11717 | H2O + 8,11,14-Icosatrienoyl-CoA → 2 H+ + CoA + 8,11,14-Icosatrienoate | cytosol | 3.1.2.2 | - | -
rxn11718 | H2O + Arachidonyl-CoA → 2 H+ + CoA + Arachidonate | cytosol | 3.1.2.2 | - | -